Purine catabolism in Helicobacter pylori GAM121Aii
Subsystem of AGORA2 Helicobacter pylori GAM121Aii, a genome-scale metabolic model of Helicobacter pylori GAM121Aii, version 2.01. It holds 11 reactions and 10 genes.
Reactions are grouped by the subsystem they have in other AGORA2 strains.

reaction | equation | compartment | EC | gene rule | PMID
5-Hydroxyisourate amidohydrolase | 5-Hydroxyisourate + H2O <=> 5-Hydroxy-2-oxo-4-ureido-2,5-dihydro-1H-imidazole-5-carboxylate + H+ | cytoplasm | - | HMPREF1402_RS05100 or HMPREF1402_RS07875 or WP_001939707.1 | -
5-Nucleotidase (IMP) | H2O + IMP => Inosine + phosphate | cytoplasm | 3.1.3.5, 3.1.3.99 | WP_001939005.1 | -
Purine-Nucleoside Phosphorylase (Inosine) | Inosine + phosphate <=> Hypoxanthine + alpha-D-Ribose 1-phosphate | cytoplasm | 2.4.2.1, 2.4.2.15 | HMPREF1402_RS04130 or WP_000187732.1 or WP_000922971.1 or WP_000404045.1 | -
Purine-Nucleoside Phosphorylase (Deoxyinosine) | Deoxyinosine + phosphate <=> 2-Deoxy-D-ribose 1-phosphate + Hypoxanthine | cytoplasm | 2.4.2.1, 2.4.2.4 | HMPREF1402_RS04130 or WP_000922971.1 or WP_000187732.1 | -
Purine-Nucleoside Phosphorylase (Deoxyadenosine) | 2-deoxyadenosine + phosphate <=> 2-Deoxy-D-ribose 1-phosphate + Adenine | cytoplasm | 2.4.2.1 | HMPREF1402_RS04130 or WP_000187732.1 or WP_000922971.1 | -
Purine-Nucleoside Phosphorylase (Deoxyguanosine) | Deoxyguanosine + phosphate <=> 2-Deoxy-D-ribose 1-phosphate + Guanine | cytoplasm | 2.4.2.1, 2.4.2.4 | HMPREF1402_RS04130 or WP_000922971.1 or WP_000187732.1 | -
Purine-Nucleoside Phosphorylase (Guanosine) | Guanosine + phosphate <=> Guanine + alpha-D-Ribose 1-phosphate | cytoplasm | 2.4.2.1, 2.4.2.15 | HMPREF1402_RS04130 or WP_000922971.1 or WP_000187732.1 or WP_000404045.1 | -
Purine nucleoside:orthophosphate ribosyltransferase | Nebularine + phosphate <=> Purine + alpha-D-Ribose 1-phosphate | cytoplasm | - | WP_000187732.1 or WP_000922971.1 | -
5-Ureido-4-imidazole carboxylate hydrolase | 5-Ureido-4-imidazole carboxylate + H2O + 2 H+ <=> 4-Amino-5-imidazolecarboxylic acid + CO2 + Ammonium | cytoplasm | - | HMPREF1402_RS05875 | -
Ureidoglycine aminohydrolase | H2O + Ureidoglycine <=> Ammonium + (-)-Ureidoglycolate | cytoplasm | 3.5.3.26 | HMPREF1402_RS05875 | -
Xanthine phosphoribosyltransferase, reversible | Diphosphate + Xanthosine 5-phosphate <=> 5-Phospho-alpha-D-ribose 1-diphosphate + Xanthine | cytoplasm | 2.4.2.22, 2.4.2.8 | HMPREF1402_RS07335 | -

Genes: HMPREF1402_RS05100, HMPREF1402_RS07875, WP_001939707.1, WP_001939005.1, WP_000187732.1, WP_000922971.1, HMPREF1402_RS04130, WP_000404045.1, HMPREF1402_RS05875, HMPREF1402_RS07335